One subsystem of EMBL GEMs Acidaminococcus fermentans DSM 20731, a genome-scale metabolic model of Acidaminococcus fermentans DSM 20731: 12 reactions and 4 genes.
The model file names no subsystems; reactions are grouped by the subsystem or pathway that their identifiers have in BiGG, VMH, KEGG or MetaCyc, so a group may be only a fragment of its pathway.

1. D-alanine-D-alanine dipeptidase, EC 3.4.13.22
   D-Alanyl-D-alanine + H2O => 2 D-Alanine  (cytosol)
   Genes: ACFER_RS11215

2. Murein D,D-endopeptidase (murein4px4px4p) (periplasm)
   H2O + Three disacharide linked murein units (tetrapeptide crosslinked tetrapeptide (A2pm->D-ala) & tetrapeptide corsslinked tetrapeptide (A2pm->D-ala)) (middle of chain) => Three disacharide linked murein units (tetrapeptide crosslinked tetrapeptide (A2pm->D-ala), one uncrosslinked tetrapaptide) (middle of chain)  (periplasm)

3. Murein lytic transglycosylase (murein4px4p4p) (periplasm)
   Three disacharide linked murein units (tetrapeptide crosslinked tetrapeptide (A2pm->D-ala), one uncrosslinked tetrapaptide) (middle of chain) => N-Acetyl-D-glucosamine(anhydrous)N-Acetylmuramyl-tetrapeptide + Two disacharide linked murein units, tetrapeptide corsslinked tetrapeptide (A2pm->D-ala) (middle of chain)  (periplasm)
   Genes: ACFER_RS02350

4. N-Acetyl-D-glucosamine(anhydrous)N-Acetylmuramyl-tetrapeptide amidase (periplasm)
   N-Acetyl-D-glucosamine(anhydrous)N-Acetylmuramyl-tetrapeptide + H2O => L-alanine-D-glutamate-meso-2,6-diaminoheptanedioate-D-alanine + N-Acetyl-D-glucosamine(anhydrous)N-Acetylmuramic acid  (periplasm)
   Genes: WP_081443260.1

5. N-Acetyl-D-glucosamine(anhydrous)N-Acetylmuramyl-tetrapeptide L,D-carboxypeptidase (periplasmic)
   N-Acetyl-D-glucosamine(anhydrous)N-Acetylmuramyl-tetrapeptide + H2O => D-Alanine + N-Acetyl-D-glucosamine(anhydrous)N-Acetylmuramyl-tripeptide  (periplasm)

6. N-Acetyl-D-glucosamine(anhydrous)N-Acetylmuramyl-tripeptide amidase (periplasm)
   N-Acetyl-D-glucosamine(anhydrous)N-Acetylmuramyl-tripeptide + H2O => L-alanine-D-glutamate-meso-2,6-diaminoheptanedioate + N-Acetyl-D-glucosamine(anhydrous)N-Acetylmuramic acid  (periplasm)
   Genes: WP_081443260.1

7. Tripeptide (LalaDgluMdap) transport via ABC system (periplasm)
   ATP [cytosol] + H2O [cytosol] + L-alanine-D-glutamate-meso-2,6-diaminoheptanedioate [periplasm] => L-alanine-D-glutamate-meso-2,6-diaminoheptanedioate [cytosol] + ADP [cytosol] + H+ [cytosol] + Phosphate [cytosol]

8. L-alanyl-gamma-D-glutamyl-meso-diaminopimelate hydrolase
   L-alanine-D-glutamate-meso-2,6-diaminoheptanedioate + H2O => Meso-2,6-Diaminoheptanedioate + L-alanine-D-glutamate  (cytosol)

9. L-alanyl-gamma-glutamate epimerase, EC 5.1.1.20
   L-alanine-D-glutamate <=> L-alanine-L-glutamate  (cytosol)

10. L-alanyl-gamma-L-glutamate peptidase, EC 3.4.13.18
   L-alanine-L-glutamate + H2O => L-Alanine + L-Glutamate  (cytosol)
   Genes: ACFER_RS08925

11. Murein D,D-endopeptidase (murein4px4p) (periplasm)
   H2O + Two disacharide linked murein units, tetrapeptide corsslinked tetrapeptide (A2pm->D-ala) (middle of chain) => Two linked disacharide tetrapeptide murein units (uncrosslinked, middle of chain)  (periplasm)

12. Murein lytic transglycosylase (murein4p4p) (periplasm)
   Two linked disacharide tetrapeptide murein units (uncrosslinked, middle of chain) => 2 N-Acetyl-D-glucosamine(anhydrous)N-Acetylmuramyl-tetrapeptide  (periplasm)
   Genes: ACFER_RS02350

Genes: WP_081443260.1, ACFER_RS11215, ACFER_RS08925, ACFER_RS02350

Subsystem: Murein Recycling